2014_05_23_model (marichards/methanococcus): Alanine, aspartate and glutamate metabolism
Organism: an organism or community that the file does not name
10 reactions and 15 genes.
The model file names no subsystems; reactions are grouped by the subsystem or pathway that their identifiers have in BiGG, VMH, KEGG or MetaCyc, so a group may be only a fragment of its pathway.

- ATP + L-Aspartate + Citrulline <=> L-Argininosuccinate + PPi + AMP in the cytosol. L-Citrulline:L-aspartate ligase (AMP-forming) (EC 6.3.4.5), encoded by mmp0073.
- L-Argininosuccinate <=> Fumarate + L-Arginine in the cytosol. N-(L-Argininosuccinate) arginie-lyase (EC 4.3.2.1), encoded by mmp0013.
- H2O + L-Alanine + NAD <=> H + NADH + NH3 + Pyruvate in the cytosol. L-Alanine:NAD+ oxidoreductase (deaminating) (EC 1.4.1.1), encoded by mmp1513.
- ATP + L-Aspartate + NH3 => PPi + AMP + L-Asparagine in the cytosol. L-Aspartate:ammonia ligase (AMP-forming) (EC 6.3.1.1, 6.3.5.4), encoded by mmp0918.
- ATP + NH3 + L-Glutamate => H + Phosphate + ADP + L-Glutamine in the cytosol. L-Glutamate:ammonia ligase (ADP-forming) (EC 6.3.1.2), encoded by mmp1206.
- D-fructose-6-phosphate + L-Glutamine <=> L-Glutamate + D-Glucosamine_phosphate in the cytosol. L-Glutamine:D-fructose-6-phosphate aminotransferase (hexose (EC 2.6.1.16), encoded by mmp1680.
- L-Aspartate + 2-Oxoglutarate <=> Oxaloacetate + L-Glutamate in the cytosol. L-Aspartate:2-oxoglutarate aminotransferase (EC 2.6.1.1), encoded by (mmp1396 or mmp1216 or mmp1072 or mmp0391 or mmp1527.
- NADP + 2 L-Glutamate <=> H + NADPH + L-Glutamine + 2-Oxoglutarate in the cytosol. L-Glutamate:NADP+ oxidoreductase (transaminating) (EC 1.4.1.13), encoded by (mmp0496 or mmp0082 or mmp0081 or mmp0080.
- H + NADPH + NH3 + 2-Oxoglutarate <=> H2O + NADP + L-Glutamate in the cytosol. L-Glutamate:NADP+ oxidoreductase (deaminating) (EC 1.4.1.3, 1.4.1.4), encoded by mmp0080 or mmp0081 or mmp0082 or mmp0496.
- H2O + ATP + L-Aspartate + L-Glutamine => PPi + L-Glutamate + AMP + L-Asparagine in the cytosol. L-aspartate:L-glutamine amido-ligase (AMP-forming) (EC 6.3.5.4), encoded by mmp0918.

Genes: mmp0013, mmp1206, mmp1680, mmp1396, mmp1216, mmp1072, mmp0391, mmp1527, mmp0073, mmp0496, mmp0082, mmp0081, mmp0080, mmp1513, mmp0918